A KEGG organism pathway
Organism: Ferrigenium kumadai (Prokaryotes > Bacteria > Betaproteobacteria > Ferrigenium)
Derived from the reference map by orthology, which does not show that the pathway is active here.

Reactions
- Nitrogen => Ammonia. 16 ATP + Nitrogen + 8 Reduced ferredoxin + 8 H+ + 16 H2O <=> 16 Orthophosphate + 16 ADP + 8 Oxidized ferredoxin + 2 Ammonia + Hydrogen (R05185, EC 1.18.6.1). Catalysed by nitrogenase molybdenum-iron protein alpha chain: nifD (FGKAn22_10710); nitrogenase iron protein NifH: nifH (FGKAn22_10700); nitrogenase molybdenum-iron protein beta chain: FGKAn22_10720.

Name of this pathway: Nitrogen cycle - Ferrigenium kumadai
KEGG pathway fku01310
Class: Pathway map

Modules complete in this genome
- Nitrogen fixation, nitrogen => ammonia (M00175)
